# Metabolic pathways - Streptococcus suis T15 (part 2 of 5)
KEGG pathway ssui01100
Organism: Streptococcus suis T15 (Prokaryotes > Bacteria > Bacilli > Streptococcus)
Derived from the reference map by orthology, which does not show that the pathway is active here.

C1-unit interconversion, prokaryotes (module M00140, complete in this genome)
(2) 5,10-Methylenetetrahydrofolate <=> 5,10-Methenyltetrahydrofolate. 5,10-Methylenetetrahydrofolate + NADP+ <=> 5,10-Methenyltetrahydrofolate + NADPH (R01220, EC 1.5.1.5). Catalysed by methylenetetrahydrofolate dehydrogenase (NADP+) / methenyltetrahydrofolate cyclohydrolase: folD (T15_0488).
(3) 5,10-Methenyltetrahydrofolate <=> 10-Formyltetrahydrofolate. 5,10-Methenyltetrahydrofolate + H2O <=> 10-Formyltetrahydrofolate + H+ (R01655, EC 3.5.4.9). Catalysed by methylenetetrahydrofolate dehydrogenase (NADP+) / methenyltetrahydrofolate cyclohydrolase: folD.
(4) 10-Formyltetrahydrofolate <=> Tetrahydrofolate. Tetrahydrofolate + Formate + ATP <=> ADP + Orthophosphate + 10-Formyltetrahydrofolate (R00943, EC 6.3.4.3). Catalysed by formate--tetrahydrofolate ligase: fhs (T15_1298).

Coenzyme A biosynthesis, pantothenate => CoA (module M00120, complete in this genome)
(1) Pantothenate <=> D-4'-Phosphopantothenate. ATP + Pantothenate <=> ADP + D-4'-Phosphopantothenate (R03018, EC 2.7.1.33). Catalysed by type I pantothenate kinase: coaA (T15_0856).
(2) D-4'-Phosphopantothenate <=> (R)-4'-Phosphopantothenoyl-L-cysteine. CTP + D-4'-Phosphopantothenate + L-Cysteine <=> CMP + Diphosphate + (R)-4'-Phosphopantothenoyl-L-cysteine (R04231, EC 6.3.2.5). Catalysed by phosphopantothenate---cysteine ligase (CTP): T15_1299.
(3) (R)-4'-Phosphopantothenoyl-L-cysteine <=> Pantetheine 4'-phosphate. (R)-4'-Phosphopantothenoyl-L-cysteine <=> Pantetheine 4'-phosphate + CO2 (R03269, EC 4.1.1.36). Catalysed by phosphopantothenoylcysteine decarboxylase: coaC (T15_1300).
(4) Pantetheine 4'-phosphate <=> Dephospho-CoA. ATP + Pantetheine 4'-phosphate <=> Diphosphate + Dephospho-CoA (R03035, EC 2.7.7.3). Catalysed by pantetheine-phosphate adenylyltransferase: coaD (T15_1745), T15_2044.
(5) Dephospho-CoA <=> CoA. ATP + Dephospho-CoA <=> ADP + CoA (R00130, EC 2.7.1.24). Catalysed by dephospho-CoA kinase: coaE (T15_0560).

Galactose degradation, Leloir pathway, galactose => alpha-D-glucose-1P (module M00632, complete in this genome)
(1) D-Galactose <=> alpha-D-Galactose (R10619, EC 5.1.3.3). Catalysed by aldose 1-epimerase: galM (T15_0442).
(2) alpha-D-Galactose <=> alpha-D-Galactose 1-phosphate. ATP + alpha-D-Galactose <=> ADP + alpha-D-Galactose 1-phosphate (R01092, EC 2.7.1.6). Catalysed by galactokinase: galK (T15_0363).
(3) alpha-D-Galactose 1-phosphate + UDP-glucose <=> UDP-alpha-D-galactose + D-Glucose 1-phosphate. UDP-glucose + alpha-D-Galactose 1-phosphate <=> D-Glucose 1-phosphate + UDP-alpha-D-galactose (R00955, EC 2.7.7.12). Catalysed by UDPglucose--hexose-1-phosphate uridylyltransferase: galT (T15_0364).
(4) UDP-alpha-D-galactose <=> UDP-glucose. UDP-glucose <=> UDP-alpha-D-galactose (R00291, EC 5.1.3.2). Catalysed by UDP-glucose 4-epimerase: galE (T15_1453).

Leucine biosynthesis, 2-oxoisovalerate => 2-oxoisocaproate (module M00432, complete in this genome)
(1) 3-Methyl-2-oxobutanoic acid + Acetyl-CoA <=> alpha-Isopropylmalate. alpha-Isopropylmalate + CoA <=> Acetyl-CoA + 3-Methyl-2-oxobutanoic acid + H2O (R01213, EC 2.3.3.13). Catalysed by 2-isopropylmalate synthase: leuA (T15_2022).
(2) alpha-Isopropylmalate => (2R,3S)-3-Isopropylmalate. alpha-Isopropylmalate <=> 2-Isopropylmaleate + H2O (R03968, EC 4.2.1.33). Catalysed by 3-isopropylmalate/(R)-2-methylmalate dehydratase large subunit: leuC (T15_2020); 3-isopropylmalate/(R)-2-methylmalate dehydratase small subunit: leuD (T15_2019). Then: (2R,3S)-3-Isopropylmalate <=> 2-Isopropylmaleate + H2O (R04001, EC 4.2.1.33). Catalysed by 3-isopropylmalate/(R)-2-methylmalate dehydratase large subunit: leuC; 3-isopropylmalate/(R)-2-methylmalate dehydratase small subunit: leuD.
(3) (2R,3S)-3-Isopropylmalate <=> 4-Methyl-2-oxopentanoate. (2R,3S)-3-Isopropylmalate + NAD+ <=> (2S)-2-Isopropyl-3-oxosuccinate + NADH + H+ (R04426, EC 1.1.1.85). Catalysed by 3-isopropylmalate dehydrogenase: leuB (T15_2021). Then: 4-Methyl-2-oxopentanoate + CO2 <=> (2S)-2-Isopropyl-3-oxosuccinate (R01652). Non-enzymatic.

Fatty acid biosynthesis, initiation (module M00082, complete in this genome)
(1) Acetyl-CoA <=> Malonyl-CoA. ATP + Acetyl-CoA + HCO3- <=> ADP + Orthophosphate + Malonyl-CoA (R00742, EC 6.4.1.2). Catalysed by acetyl-CoA carboxylase, biotin carboxylase subunit: accC (T15_1857); acetyl-CoA carboxylase carboxyl transferase subunit alpha: accA (T15_1855); acetyl-CoA carboxylase carboxyl transferase subunit beta: accD (T15_1856); acetyl-CoA carboxylase biotin carboxyl carrier protein: accB (T15_1859).
(2) Malonyl-CoA <=> Malonyl-[acyl-carrier protein]. Malonyl-CoA + Acyl-carrier protein <=> CoA + Malonyl-[acyl-carrier protein] (R01626, EC 2.3.1.39). Catalysed by [acyl-carrier-protein] S-malonyltransferase: fabD (T15_1862).
(3) From the substrate of step 1: Acetyl-CoA <=> Acetyl-[acyl-carrier protein]. Reaction R01624. No gene is listed for this step.
(4) Acetyl-[acyl-carrier protein] + Malonyl-[acyl-carrier protein] <=> Acetoacetyl-[acp]. Reaction R04355 (fabF), as in step 1 of module M00083.
* Alternative to steps 3-4: Acetyl-CoA + Malonyl-[acyl-carrier protein] <=> Acetoacetyl-[acp]. Acetyl-CoA + Malonyl-[acyl-carrier protein] <=> Acetoacetyl-[acp] + CoA + CO2 (R10707, EC 2.3.1.180). Catalysed by 3-oxoacyl-[acyl-carrier-protein] synthase III: fabH (T15_1865).

dTDP-L-Rha biosynthesis, Glc-1P => dTDP-L-Rha (module M00793, complete in this genome)
(1) D-Glucose 1-phosphate <=> dTDP-glucose. dTTP + D-Glucose 1-phosphate <=> Diphosphate + dTDP-glucose (R02328, EC 2.7.7.24). Catalysed by glucose-1-phosphate thymidylyltransferase: rfbA (T15_0664).
(2) dTDP-glucose <=> dTDP-4-oxo-6-deoxy-D-glucose. dTDP-glucose <=> dTDP-4-oxo-6-deoxy-D-glucose + H2O (R06513, EC 4.2.1.46). Catalysed by dTDP-glucose 4,6-dehydratase: T15_0667.
(3) dTDP-4-oxo-6-deoxy-D-glucose <=> dTDP-4-dehydro-beta-L-rhamnose (R06514, EC 5.1.3.13). Catalysed by dTDP-4-dehydrorhamnose 3,5-epimerase: rfbC (T15_0665).
(4) dTDP-4-dehydro-beta-L-rhamnose <=> dTDP-L-rhamnose. dTDP-L-rhamnose + NADP+ <=> dTDP-4-dehydro-beta-L-rhamnose + NADPH + H+ (R02777, EC 1.1.1.133). Catalysed by dTDP-4-dehydrorhamnose reductase: rfbD (T15_0668).

Glycogen biosynthesis, glucose-1P => glycogen/starch (module M00854, complete in this genome)
(1) D-Glucose 1-phosphate <=> UDP-glucose. UTP + D-Glucose 1-phosphate <=> Diphosphate + UDP-glucose (R00289, EC 2.7.7.9). Catalysed by UTP--glucose-1-phosphate uridylyltransferase: galU (T15_2109).
(2) UDP-glucose <=> Amylose. Reaction R00292. No gene is listed for this step.
(3) From the substrate of step 1: D-Glucose 1-phosphate <=> ADP-glucose. ATP + D-Glucose 1-phosphate <=> Diphosphate + ADP-glucose (R00948, EC 2.7.7.27). Catalysed by glucose-1-phosphate adenylyltransferase: glgC (T15_1002), T15_1003.
(4) ADP-glucose <=> Amylose. ADP-glucose + Amylose <=> ADP + Amylose (R02421, EC 2.4.1.21). Catalysed by starch synthase: glgA (T15_1001).
(5) Amylose <=> Starch (R02110, EC 2.4.1.18). Catalysed by 1,4-alpha-glucan branching enzyme: glgB (T15_1000).

Serine biosynthesis, glycerate-3P => serine (module M00020, complete in this genome)
(1) 3-Phospho-D-glycerate <=> 3-Phosphonooxypyruvate. 3-Phospho-D-glycerate + NAD+ <=> 3-Phosphonooxypyruvate + NADH + H+ (R01513, EC 1.1.1.95). Catalysed by D-3-phosphoglycerate dehydrogenase / 2-oxoglutarate reductase: serA (T15_1318).
(2) 3-Phosphonooxypyruvate <=> O-Phospho-L-serine. O-Phospho-L-serine + 2-Oxoglutarate <=> 3-Phosphonooxypyruvate + L-Glutamate (R04173, EC 2.6.1.52). Catalysed by phosphoserine aminotransferase: serC (T15_1320).
(3) O-Phospho-L-serine <=> L-Serine. O-Phospho-L-serine + H2O <=> L-Serine + Orthophosphate (R00582, EC 3.1.3.3). Catalysed by phosphoserine phosphatase: serB (T15_1527).

C10-C20 isoprenoid biosynthesis, bacteria (module M00364, complete in this genome)
(1) Dimethylallyl diphosphate + Isopentenyl diphosphate <=> Geranyl diphosphate. Dimethylallyl diphosphate + Isopentenyl diphosphate <=> Diphosphate + Geranyl diphosphate (R01658, EC 2.5.1.1). Catalysed by geranylgeranyl diphosphate synthase, type II: T15_1719.
(2) Geranyl diphosphate + Isopentenyl diphosphate <=> trans,trans-Farnesyl diphosphate. Geranyl diphosphate + Isopentenyl diphosphate <=> Diphosphate + trans,trans-Farnesyl diphosphate (R02003, EC 2.5.1.10). Catalysed by geranylgeranyl diphosphate synthase, type II: T15_1719.
(3) trans,trans-Farnesyl diphosphate + Isopentenyl diphosphate <=> Geranylgeranyl diphosphate. trans,trans-Farnesyl diphosphate + Isopentenyl diphosphate <=> Diphosphate + Geranylgeranyl diphosphate (R02061, EC 2.5.1.29). Catalysed by geranylgeranyl diphosphate synthase, type II: T15_1719.

Proline biosynthesis, glutamate => proline (module M00015, complete in this genome)
(1) L-Glutamate <=> L-Glutamyl 5-phosphate. ATP + L-Glutamate <=> ADP + L-Glutamyl 5-phosphate (R00239, EC 2.7.2.11). Catalysed by glutamate 5-kinase: proB (T15_1423).
(2) L-Glutamyl 5-phosphate <=> L-Glutamate 5-semialdehyde. L-Glutamate 5-semialdehyde + Orthophosphate + NADP+ <=> L-Glutamyl 5-phosphate + NADPH + H+ (R03313, EC 1.2.1.41). Catalysed by glutamate-5-semialdehyde dehydrogenase: proA (T15_1422).
(3) L-Glutamate 5-semialdehyde <=> (S)-1-Pyrroline-5-carboxylate. L-Glutamate 5-semialdehyde <=> (S)-1-Pyrroline-5-carboxylate + H2O (R03314). Non-enzymatic.
(4) (S)-1-Pyrroline-5-carboxylate <=> L-Proline. L-Proline + NADP+ <=> (S)-1-Pyrroline-5-carboxylate + NADPH + H+ (R01251, EC 1.5.1.2). Catalysed by pyrroline-5-carboxylate reductase: proC (T15_1421).

Arginine biosynthesis, ornithine => arginine (module M00844, complete in this genome)
(1) Carbamoyl phosphate + L-Ornithine <=> L-Citrulline. Carbamoyl phosphate + L-Ornithine <=> Orthophosphate + L-Citrulline (R01398, EC 2.1.3.3). Catalysed by ornithine carbamoyltransferase: argF (T15_1358).
(2) L-Citrulline + L-Aspartate <=> N-(L-Arginino)succinate. ATP + L-Citrulline + L-Aspartate <=> AMP + Diphosphate + N-(L-Arginino)succinate (R01954, EC 6.3.4.5). Catalysed by argininosuccinate synthase: argG (T15_2088).
(3) N-(L-Arginino)succinate <=> L-Arginine + Fumarate. N-(L-Arginino)succinate <=> Fumarate + L-Arginine (R01086, EC 4.3.2.1). Catalysed by argininosuccinate lyase: argH (T15_2087).

CMP-Neu5Ac biosynthesis, bacteria, UDP-GlcNAc => CMP-Neu5Ac (module M00922, complete in this genome)
(1) UDP-N-acetyl-alpha-D-glucosamine <=> N-Acetyl-D-mannosamine. UDP-N-acetyl-alpha-D-glucosamine + H2O <=> N-Acetyl-D-mannosamine + UDP (R00414, EC 3.2.1.183). Catalysed by UDP-N-acetylglucosamine 2-epimerase (hydrolysing): wecB (T15_1400).
(2) N-Acetyl-D-mannosamine <=> N-Acetylneuraminate. N-Acetylneuraminate + Orthophosphate <=> N-Acetyl-D-mannosamine + Phosphoenolpyruvate + H2O (R01804, EC 2.5.1.56). Catalysed by N-acetylneuraminate synthase: neuB (T15_1401).
(3) N-Acetylneuraminate <=> CMP-N-acetylneuraminate. CTP + N-Acetylneuraminate <=> Diphosphate + CMP-N-acetylneuraminate (R01117, EC 2.7.7.43). Catalysed by N-acylneuraminate cytidylyltransferase: neuA (T15_1398).

Cysteine biosynthesis, serine => cysteine (module M00021, complete in this genome)
(1) L-Serine <=> O-Acetyl-L-serine. L-Serine + Acetyl-CoA <=> O-Acetyl-L-serine + CoA (R00586, EC 2.3.1.30). Catalysed by serine O-acetyltransferase: cysE (T15_1997).
(2) O-Acetyl-L-serine + Hydrogen sulfide <=> L-Cysteine. O-Acetyl-L-serine + Hydrogen sulfide <=> L-Cysteine + Acetate (R00897, EC 2.5.1.47). Catalysed by cysteine synthase: cysK (T15_0425).

Phosphate acetyltransferase-acetate kinase pathway, acetyl-CoA => acetate (module M00579, complete in this genome)
(1) Acetyl-CoA <=> Acetyl phosphate. Acetyl-CoA + Orthophosphate <=> CoA + Acetyl phosphate (R00230, EC 2.3.1.8). Catalysed by phosphate acetyltransferase: pta (T15_0881).
(2) Acetyl phosphate <=> Acetate. ATP + Acetate <=> ADP + Acetyl phosphate (R00315, EC 2.7.2.1). Catalysed by acetate kinase: ackA (T15_0125).

Glycogen degradation, glycogen => glucose-6P (module M00855, complete in this genome)
(1) Starch <=> D-Glucose 1-phosphate. Starch + Orthophosphate <=> Amylose + D-Glucose 1-phosphate (R02111, EC 2.4.1.1). Catalysed by glycogen phosphorylase: glgP (T15_0386), T15_1462; 4-alpha-glucanotransferase: T15_0385, T15_2187; pullulanase: T15_2193.
(2) D-Glucose 1-phosphate <=> D-Glucose 6-phosphate (R08639, EC 5.4.2.2). Catalysed by phosphoglucomutase: pgm (T15_1302).

Tetrahydrofolate biosynthesis, GTP => THF (module M00126, partly present)
(1) GTP <=> Formamidopyrimidine nucleoside triphosphate. GTP + H2O <=> Formamidopyrimidine nucleoside triphosphate (R00428, EC 3.5.4.16). Catalysed by GTP cyclohydrolase IA: folE (T15_0848).
(2) Formamidopyrimidine nucleoside triphosphate <=> 2,5-Diaminopyrimidine nucleoside triphosphate. Formamidopyrimidine nucleoside triphosphate + H2O <=> 2,5-Diaminopyrimidine nucleoside triphosphate + Formate (R05046, EC 3.5.4.16). Catalysed by GTP cyclohydrolase IA: folE.
(3) 2,5-Diaminopyrimidine nucleoside triphosphate <=> 2,5-Diamino-6-(5'-triphosphoryl-3',4'-trihydroxy-2'-oxopentyl)-amino-4-oxopyrimidine (R05048, EC 3.5.4.16). Catalysed by GTP cyclohydrolase IA: folE.
(4) 2,5-Diamino-6-(5'-triphosphoryl-3',4'-trihydroxy-2'-oxopentyl)-amino-4-oxopyrimidine <=> 7,8-Dihydroneopterin 3'-triphosphate. 7,8-Dihydroneopterin 3'-triphosphate + H2O <=> 2,5-Diamino-6-(5'-triphosphoryl-3',4'-trihydroxy-2'-oxopentyl)-amino-4-oxopyrimidine (R04639, EC 3.5.4.16). Catalysed by GTP cyclohydrolase IA: folE.
(5) 7,8-Dihydroneopterin 3'-triphosphate <=> Dihydroneopterin phosphate. Reaction R04638. No gene is listed for this step.
(6) Dihydroneopterin phosphate <=> 7,8-Dihydroneopterin. Reaction R04621. No gene is listed for this step.
(7) 7,8-Dihydroneopterin <=> 6-(Hydroxymethyl)-7,8-dihydropterin. 7,8-Dihydroneopterin <=> Glycolaldehyde + 6-(Hydroxymethyl)-7,8-dihydropterin (R03504, EC 4.1.2.25). Catalysed by 7,8-dihydroneopterin aldolase/epimerase/oxygenase: folB (T15_0846).
(8) 6-(Hydroxymethyl)-7,8-dihydropterin <=> 6-Hydroxymethyl-7,8-dihydropterin diphosphate. ATP + 6-(Hydroxymethyl)-7,8-dihydropterin <=> AMP + 6-Hydroxymethyl-7,8-dihydropterin diphosphate (R03503, EC 2.7.6.3). Catalysed by 2-amino-4-hydroxy-6-hydroxymethyldihydropteridine diphosphokinase: folK (T15_0845).
(9) From the product of step 7: 6-(Hydroxymethyl)-7,8-dihydropterin <=> Dihydropteroate. 6-(Hydroxymethyl)-7,8-dihydropterin + 4-Aminobenzoate <=> Dihydropteroate + H2O (R03066, EC 2.5.1.15). Catalysed by dihydropteroate synthase: folP (T15_0847).
(10) From the product of step 8: 6-Hydroxymethyl-7,8-dihydropterin diphosphate <=> Dihydropteroate. 6-Hydroxymethyl-7,8-dihydropterin diphosphate + 4-Aminobenzoate <=> Diphosphate + Dihydropteroate (R03067, EC 2.5.1.15). Catalysed by dihydropteroate synthase: folP.
(11) Dihydropteroate <=> Dihydrofolate. ATP + Dihydropteroate + L-Glutamate <=> ADP + Orthophosphate + Dihydrofolate (R02237, EC 6.3.2.12, 6.3.2.17). Catalysed by dihydrofolate synthase / folylpolyglutamate synthase: folC (T15_0054), T15_0127.
(12) Dihydrofolate <=> Tetrahydrofolate. Tetrahydrofolate + NAD+ <=> Dihydrofolate + NADH + H+ (R00936, EC 1.5.1.3). Catalysed by dihydrofolate reductase: folA (T15_1125). Alternatively: Tetrahydrofolate + NADP+ <=> Dihydrofolate + NADPH + H+ (R00939, EC 1.5.1.3). Catalysed by dihydrofolate reductase: folA.

Pentose phosphate pathway (Pentose phosphate cycle) (module M00004, partly present)
(1) beta-D-Glucose 6-phosphate <=> D-Glucono-1,5-lactone 6-phosphate. Reaction R02736 (zwf), as in step 1 of module M00006. Alternatively: Reaction R10907 (zwf), as in step 1 of module M00006.
(2) D-Glucono-1,5-lactone 6-phosphate <=> 6-Phospho-D-gluconate. Reaction R02035 (T15_1518), as in step 2 of module M00006.
(3) 6-Phospho-D-gluconate <=> D-Ribulose 5-phosphate. Reaction R01528 (gnd), as in step 3 of module M00006. Alternatively: Reaction R10221 (gnd), as in step 3 of module M00006.
(4) D-Ribulose 5-phosphate <=> D-Xylulose 5-phosphate (R01529, EC 5.1.3.1). Catalysed by ribulose-phosphate 3-epimerase: rpe (T15_2066).
(5) From the product of step 3: D-Ribulose 5-phosphate <=> D-Ribose 5-phosphate. D-Ribose 5-phosphate <=> D-Ribulose 5-phosphate (R01056, EC 5.3.1.6). Catalysed by ribose 5-phosphate isomerase A: rpiA (T15_1467).
(6) D-Ribose 5-phosphate + D-Xylulose 5-phosphate <=> Sedoheptulose 7-phosphate + D-Glyceraldehyde 3-phosphate. Sedoheptulose 7-phosphate + D-Glyceraldehyde 3-phosphate <=> D-Ribose 5-phosphate + D-Xylulose 5-phosphate (R01641, EC 2.2.1.1). Catalysed by transketolase: tktA (T15_0171), T15_0172, T15_2119.
(7) Sedoheptulose 7-phosphate + D-Glyceraldehyde 3-phosphate <=> D-Erythrose 4-phosphate + D-Fructose 6-phosphate. Reaction R08575. No gene is listed for this step.
(8) D-Erythrose 4-phosphate + D-Xylulose 5-phosphate <=> D-Fructose 6-phosphate + D-Glyceraldehyde 3-phosphate. D-Fructose 6-phosphate + D-Glyceraldehyde 3-phosphate <=> D-Erythrose 4-phosphate + D-Xylulose 5-phosphate (R01067, EC 2.2.1.1). Catalysed by transketolase: tktA, T15_0172, T15_2119.
(9) D-Fructose 6-phosphate <=> alpha-D-Glucose 6-phosphate. Reaction R13199 (pgi), as in step 2 of module M00001.
(10) alpha-D-Glucose 6-phosphate <=> beta-D-Glucose 6-phosphate (R02739, EC 5.3.1.9). Catalysed by glucose-6-phosphate isomerase: pgi.

Lysine biosynthesis, acetyl-DAP pathway, aspartate => lysine (module M00525, partly present)
(1) L-Aspartate <=> 4-Phospho-L-aspartate. Reaction R00480 (lysC), as in step 1 of module M00017.
(2) 4-Phospho-L-aspartate <=> L-Aspartate 4-semialdehyde. Reaction R02291 (asd), as in step 2 of module M00017.
(3) L-Aspartate 4-semialdehyde <=> (2S,4S)-4-Hydroxy-2,3,4,5-tetrahydrodipicolinate. L-Aspartate 4-semialdehyde + Pyruvate <=> (2S,4S)-4-Hydroxy-2,3,4,5-tetrahydrodipicolinate + H2O (R10147, EC 4.3.3.7). Catalysed by 4-hydroxy-tetrahydrodipicolinate synthase: dapA (T15_1283).
(4) (2S,4S)-4-Hydroxy-2,3,4,5-tetrahydrodipicolinate <=> 2,3,4,5-Tetrahydrodipicolinate. 2,3,4,5-Tetrahydrodipicolinate + NAD+ + H2O <=> (2S,4S)-4-Hydroxy-2,3,4,5-tetrahydrodipicolinate + NADH + H+ (R04198, EC 1.17.1.8). Catalysed by 4-hydroxy-tetrahydrodipicolinate reductase: dapB (T15_1133). Alternatively: 2,3,4,5-Tetrahydrodipicolinate + NADP+ + H2O <=> (2S,4S)-4-Hydroxy-2,3,4,5-tetrahydrodipicolinate + NADPH + H+ (R04199, EC 1.17.1.8). Catalysed by 4-hydroxy-tetrahydrodipicolinate reductase: dapB.
(5) 2,3,4,5-Tetrahydrodipicolinate <=> N-Acetyl-L-2-amino-6-oxopimelate. Reaction R04364. No gene is listed for this step.
(6) N-Acetyl-L-2-amino-6-oxopimelate <=> N6-Acetyl-LL-2,6-diaminoheptanedioate. N6-Acetyl-LL-2,6-diaminoheptanedioate + 2-Oxoglutarate <=> N-Acetyl-L-2-amino-6-oxopimelate + L-Glutamate (R04467, EC 2.6.1.-). Catalysed by aminotransferase: patA (T15_0022).
(7) N6-Acetyl-LL-2,6-diaminoheptanedioate <=> LL-2,6-Diaminoheptanedioate. N6-Acetyl-LL-2,6-diaminoheptanedioate + H2O <=> Acetate + LL-2,6-Diaminoheptanedioate (R02733, EC 3.5.1.47). Catalysed by N-acetyldiaminopimelate deacetylase: T15_2113.
(8) LL-2,6-Diaminoheptanedioate <=> meso-2,6-Diaminoheptanedioate. Reaction R02735. No gene is listed for this step.
(9) meso-2,6-Diaminoheptanedioate <=> L-Lysine. meso-2,6-Diaminoheptanedioate <=> L-Lysine + CO2 (R00451, EC 4.1.1.20). Catalysed by diaminopimelate decarboxylase: lysA (T15_1775).

Lysine biosynthesis, succinyl-DAP pathway, aspartate => lysine (module M00016, partly present)
(1) L-Aspartate <=> 4-Phospho-L-aspartate. Reaction R00480 (lysC), as in step 1 of module M00017.
(2) 4-Phospho-L-aspartate <=> L-Aspartate 4-semialdehyde. Reaction R02291 (asd), as in step 2 of module M00017.
(3) L-Aspartate 4-semialdehyde <=> (2S,4S)-4-Hydroxy-2,3,4,5-tetrahydrodipicolinate. Reaction R10147 (dapA), as in step 3 of module M00525.
(4) (2S,4S)-4-Hydroxy-2,3,4,5-tetrahydrodipicolinate <=> 2,3,4,5-Tetrahydrodipicolinate. Reaction R04198 (dapB), as in step 4 of module M00525. Alternatively: Reaction R04199 (dapB), as in step 4 of module M00525.
(5) 2,3,4,5-Tetrahydrodipicolinate <=> N-Succinyl-2-L-amino-6-oxoheptanedioate. Succinyl-CoA + 2,3,4,5-Tetrahydrodipicolinate + H2O <=> CoA + N-Succinyl-2-L-amino-6-oxoheptanedioate (R04365, EC 2.3.1.117). Catalysed by 2,3,4,5-tetrahydropyridine-2,6-dicarboxylate N-succinyltransferase: dapD (T15_2114).
(6) N-Succinyl-2-L-amino-6-oxoheptanedioate <=> N-Succinyl-LL-2,6-diaminoheptanedioate. Reaction R04475. No gene is listed for this step.
(7) N-Succinyl-LL-2,6-diaminoheptanedioate <=> LL-2,6-Diaminoheptanedioate. N-Succinyl-LL-2,6-diaminoheptanedioate + H2O <=> Succinate + LL-2,6-Diaminoheptanedioate (R02734, EC 3.5.1.18). Catalysed by succinyl-diaminopimelate desuccinylase: T15_1355, dapE (T15_1833).
(8) LL-2,6-Diaminoheptanedioate <=> meso-2,6-Diaminoheptanedioate. Reaction R02735. No gene is listed for this step.
(9) meso-2,6-Diaminoheptanedioate <=> L-Lysine. Reaction R00451 (lysA), as in step 9 of module M00525.

De novo pyrimidine biosynthesis, glutamine (+ PRPP) => UMP (module M00051, partly present)
(1) L-Glutamine <=> Carbamoyl phosphate. 2 ATP + L-Glutamine + HCO3- + H2O <=> 2 ADP + Orthophosphate + L-Glutamate + Carbamoyl phosphate (R00575, EC 6.3.5.5). Catalysed by carbamoyl-phosphate synthase large subunit: carB (T15_1164); carbamoyl-phosphate synthase small subunit: carA (T15_1166).
(2) Carbamoyl phosphate <=> N-Carbamoyl-L-aspartate. Carbamoyl phosphate + L-Aspartate <=> Orthophosphate + N-Carbamoyl-L-aspartate (R01397, EC 2.1.3.2). Catalysed by aspartate carbamoyltransferase catalytic subunit: pyrB (T15_1167).
(3) N-Carbamoyl-L-aspartate <=> (S)-Dihydroorotate. (S)-Dihydroorotate + H2O <=> N-Carbamoyl-L-aspartate (R01993, EC 3.5.2.3). Catalysed by dihydroorotase: pyrC (T15_1012).
(4) (S)-Dihydroorotate <=> Orotate. (S)-Dihydroorotate + Fumarate <=> Orotate + Succinate (R01867, EC 1.3.98.1). Catalysed by dihydroorotate dehydrogenase (fumarate): pyrD (T15_0241). Alternatively: (S)-Dihydroorotate + NAD+ <=> Orotate + H+ + NADH (R01869, EC 1.3.1.14). Catalysed by dihydroorotate dehydrogenase electron transfer subunit: pyrDII (T15_1005); dihydroorotate dehydrogenase (NAD+) catalytic subunit: T15_1006.
(5) Orotate + 5-Phospho-alpha-D-ribose 1-diphosphate <=> Orotidine 5'-phosphate. Orotidine 5'-phosphate + Diphosphate <=> Orotate + 5-Phospho-alpha-D-ribose 1-diphosphate (R01870, EC 2.4.2.10). Catalysed by orotate phosphoribosyltransferase: pyrE (T15_1009).
(6) Orotidine 5'-phosphate <=> UMP. Orotidine 5'-phosphate <=> UMP + CO2 (R00965, EC 4.1.1.23). Catalysed by orotidine-5'-phosphate decarboxylase: pyrF (T15_1007).

Shikimate pathway, phosphoenolpyruvate + erythrose-4P => chorismate (module M00022, partly present)
(1) Phosphoenolpyruvate + D-Erythrose 4-phosphate <=> 2-Dehydro-3-deoxy-D-arabino-heptonate 7-phosphate. Phosphoenolpyruvate + D-Erythrose 4-phosphate + H2O <=> 2-Dehydro-3-deoxy-D-arabino-heptonate 7-phosphate + Orthophosphate (R01826, EC 2.5.1.54). Catalysed by 3-deoxy-7-phosphoheptulonate synthase: aroF (T15_0712), T15_0713.
(2) 2-Dehydro-3-deoxy-D-arabino-heptonate 7-phosphate <=> 3-Dehydroquinate. 2-Dehydro-3-deoxy-D-arabino-heptonate 7-phosphate <=> 3-Dehydroquinate + Orthophosphate (R03083, EC 4.2.3.4). Catalysed by 3-dehydroquinate synthase: aroB (T15_0710).
(3) 3-Dehydroquinate <=> 3-Dehydroshikimate. 3-Dehydroquinate <=> 3-Dehydroshikimate + H2O (R03084, EC 4.2.1.10). Catalysed by 3-dehydroquinate dehydratase I: aroD (T15_0699).
(4) 3-Dehydroshikimate <=> Shikimate. Reaction R02413. No gene is listed for this step.
(5) Shikimate <=> Shikimate 3-phosphate. ATP + Shikimate <=> ADP + Shikimate 3-phosphate (R02412, EC 2.7.1.71). Catalysed by shikimate kinase: aroK (T15_1381).
(6) Shikimate 3-phosphate <=> 5-O-(1-Carboxyvinyl)-3-phosphoshikimate. Phosphoenolpyruvate + Shikimate 3-phosphate <=> Orthophosphate + 5-O-(1-Carboxyvinyl)-3-phosphoshikimate (R03460, EC 2.5.1.19). Catalysed by 3-phosphoshikimate 1-carboxyvinyltransferase: aroA (T15_1382).
(7) 5-O-(1-Carboxyvinyl)-3-phosphoshikimate <=> Chorismate. 5-O-(1-Carboxyvinyl)-3-phosphoshikimate <=> Chorismate + Orthophosphate (R01714, EC 4.2.3.5). Catalysed by chorismate synthase: aroC (T15_0700).

C5 isoprenoid biosynthesis, mevalonate pathway (module M00095, partly present)
(1) Acetyl-CoA <=> Acetoacetyl-CoA. 2 Acetyl-CoA <=> CoA + Acetoacetyl-CoA (R00238, EC 2.3.1.9). Catalysed by acetyl-CoA C-acetyltransferase: atoB (T15_1653).
(2) Acetoacetyl-CoA + Acetyl-CoA <=> (S)-3-Hydroxy-3-methylglutaryl-CoA. (S)-3-Hydroxy-3-methylglutaryl-CoA + CoA <=> Acetyl-CoA + H2O + Acetoacetyl-CoA (R01978, EC 2.3.3.10). Catalysed by hydroxymethylglutaryl-CoA synthase: T15_1654.
(3) (S)-3-Hydroxy-3-methylglutaryl-CoA <=> (R)-Mevalonate. Reaction R02082. No gene is listed for this step.
(4) (R)-Mevalonate <=> (R)-5-Phosphomevalonate. ATP + (R)-Mevalonate <=> ADP + (R)-5-Phosphomevalonate (R02245, EC 2.7.1.36). Catalysed by mevalonate kinase: mvaK1 (T15_0280).
(5) (R)-5-Phosphomevalonate <=> (R)-5-Diphosphomevalonate. ATP + (R)-5-Phosphomevalonate <=> ADP + (R)-5-Diphosphomevalonate (R03245, EC 2.7.4.2). Catalysed by phosphomevalonate kinase: mvaK2 (T15_0282).
(6) (R)-5-Diphosphomevalonate <=> Isopentenyl diphosphate. ATP + (R)-5-Diphosphomevalonate <=> ADP + Orthophosphate + Isopentenyl diphosphate + CO2 (R01121, EC 4.1.1.33). Catalysed by diphosphomevalonate decarboxylase: mvaD (T15_0281).
(7) Isopentenyl diphosphate <=> Dimethylallyl diphosphate (R01123, EC 5.3.3.2). Catalysed by isopentenyl-diphosphate Delta-isomerase: idi (T15_0283).

Pimeloyl-ACP biosynthesis, BioC-BioH pathway, malonyl-ACP => pimeloyl-ACP (module M00572, partly present)
(1) Malonyl-[acyl-carrier protein] <=> Malonyl-[acp] methyl ester. Reaction R09543. No gene is listed for this step.
(2) Malonyl-[acp] methyl ester <=> 3-Ketoglutaryl-[acp] methyl ester. Malonyl-[acp] methyl ester + Malonyl-[acyl-carrier protein] <=> 3-Ketoglutaryl-[acp] methyl ester + CO2 + Acyl-carrier protein (R10115, EC 2.3.1.179). Catalysed by 3-oxoacyl-[acyl-carrier-protein] synthase II: fabF.
(3) 3-Ketoglutaryl-[acp] methyl ester <=> 3-Hydroxyglutaryl-[acp] methyl ester. 3-Ketoglutaryl-[acp] methyl ester + NADPH + H+ <=> 3-Hydroxyglutaryl-[acp] methyl ester + NADP+ (R10116, EC 1.1.1.100). Catalysed by 3-oxoacyl-[acyl-carrier protein] reductase: fabG, T15_1861.
(4) 3-Hydroxyglutaryl-[acp] methyl ester <=> Enoylglutaryl-[acp] methyl ester. 3-Hydroxyglutaryl-[acp] methyl ester <=> Enoylglutaryl-[acp] methyl ester + H2O (R10117, EC 4.2.1.59). Catalysed by 3-hydroxyacyl-[acyl-carrier-protein] dehydratase: fabZ.
(5) Enoylglutaryl-[acp] methyl ester <=> Glutaryl-[acp] methyl ester. Reaction R10118. No gene is listed for this step.
(6) Glutaryl-[acp] methyl ester <=> 3-Ketopimeloyl-[acp] methyl ester. Glutaryl-[acp] methyl ester + Malonyl-[acyl-carrier protein] <=> 3-Ketopimeloyl-[acp] methyl ester + CO2 + Acyl-carrier protein (R10119, EC 2.3.1.179). Catalysed by 3-oxoacyl-[acyl-carrier-protein] synthase II: fabF.
(7) 3-Ketopimeloyl-[acp] methyl ester <=> 3-Hydroxypimeloyl-[acp] methyl ester. 3-Ketopimeloyl-[acp] methyl ester + NADPH + H+ <=> 3-Hydroxypimeloyl-[acp] methyl ester + NADP+ (R10120, EC 1.1.1.100). Catalysed by 3-oxoacyl-[acyl-carrier protein] reductase: fabG, T15_1861.
(8) 3-Hydroxypimeloyl-[acp] methyl ester <=> Enoylpimeloyl-[acp] methyl ester. 3-Hydroxypimeloyl-[acp] methyl ester <=> Enoylpimeloyl-[acp] methyl ester + H2O (R10121, EC 4.2.1.59). Catalysed by 3-hydroxyacyl-[acyl-carrier-protein] dehydratase: fabZ.
(9) Enoylpimeloyl-[acp] methyl ester <=> Pimeloyl-[acyl-carrier protein] methyl ester. Reaction R10122. No gene is listed for this step.
(10) Pimeloyl-[acyl-carrier protein] methyl ester <=> Pimeloyl-[acyl-carrier protein]. Reaction R09725. No gene is listed for this step.

Glucuronate degradation, glucuronate => pyruvate + glyceraldehyde-3P (module M00061, partly present)
(1) D-Glucuronate <=> D-Fructuronate (R01482, EC 5.3.1.12). Catalysed by glucuronate isomerase: uxaC (T15_0794).
(2) D-Fructuronate <=> D-Mannonate. Reaction R02454. No gene is listed for this step.
(3) D-Mannonate <=> 2-Dehydro-3-deoxy-D-gluconate. D-Mannonate <=> 2-Dehydro-3-deoxy-D-gluconate + H2O (R05606, EC 4.2.1.8). Catalysed by mannonate dehydratase: uxuA (T15_0795).
(4) 2-Dehydro-3-deoxy-D-gluconate <=> 2-Dehydro-3-deoxy-6-phospho-D-gluconate. ATP + 2-Dehydro-3-deoxy-D-gluconate <=> ADP + 2-Dehydro-3-deoxy-6-phospho-D-gluconate (R01541, EC 2.7.1.45). Catalysed by 2-dehydro-3-deoxygluconokinase: kdgK (T15_0739), T15_0790.
